A KEGG organism pathway
Organism: Agathobacter rectalis DSM 17629 (Prokaryotes > Bacteria > Clostridia > Agathobacter)
Genes are placed on KEGG's reference pathway by orthology. The organism may not use every step.

[Reaction sequence 1 (genes listed for only part of it)]
1) 5-Phospho-alpha-D-ribose 1-diphosphate <=> 1-(5-Phospho-D-ribosyl)-ATP. 1-(5-Phospho-D-ribosyl)-ATP + Diphosphate <=> ATP + 5-Phospho-alpha-D-ribose 1-diphosphate (R01071, EC 2.4.2.17). Catalysed by ATP phosphoribosyltransferase: EUR_12610; ATP phosphoribosyltransferase regulatory subunit: EUR_12600.
2) 1-(5-Phospho-D-ribosyl)-ATP => Phosphoribosyl-AMP. Reaction R04035. No gene is listed for this step.
3) Phosphoribosyl-AMP => 5-(5-Phospho-D-ribosylaminoformimino)-1-(5-phosphoribosyl)-imidazole-4-carboxamide. Reaction R04037. No gene is listed for this step.
4) 5-(5-Phospho-D-ribosylaminoformimino)-1-(5-phosphoribosyl)-imidazole-4-carboxamide <=> N-(5'-Phospho-D-1'-ribulosylformimino)-5-amino-1-(5''-phospho-D-ribosyl)-4-imidazolecarboxamide (R04640, EC 5.3.1.16). Catalysed by phosphoribosylformimino-5-aminoimidazole carboxamide ribotide isomerase: EUR_25990.
5) N-(5'-Phospho-D-1'-ribulosylformimino)-5-amino-1-(5''-phospho-D-ribosyl)-4-imidazolecarboxamide => D-erythro-1-(Imidazol-4-yl)glycerol 3-phosphate. N-(5'-Phospho-D-1'-ribulosylformimino)-5-amino-1-(5''-phospho-D-ribosyl)-4-imidazolecarboxamide + L-Glutamine <=> D-erythro-1-(Imidazol-4-yl)glycerol 3-phosphate + 1-(5'-Phosphoribosyl)-5-amino-4-imidazolecarboxamide + L-Glutamate (R04558, EC 4.3.2.10). Catalysed by imidazole glycerol-phosphate synthase subunit HisF: EUR_09920; imidazole glycerol-phosphate synthase subunit HisH: EUR_09930.
6) D-erythro-1-(Imidazol-4-yl)glycerol 3-phosphate => 3-(Imidazol-4-yl)-2-oxopropyl phosphate. D-erythro-1-(Imidazol-4-yl)glycerol 3-phosphate <=> 3-(Imidazol-4-yl)-2-oxopropyl phosphate + H2O (R03457, EC 4.2.1.19). Catalysed by imidazoleglycerol-phosphate dehydratase: EUR_12630.
7) 3-(Imidazol-4-yl)-2-oxopropyl phosphate <=> L-Histidinol phosphate. L-Histidinol phosphate + 2-Oxoglutarate <=> 3-(Imidazol-4-yl)-2-oxopropyl phosphate + L-Glutamate (R03243, EC 2.6.1.9). Catalysed by histidinol-phosphate aminotransferase: EUR_23380.
8) L-Histidinol phosphate => L-Histidinol. L-Histidinol phosphate + H2O <=> L-Histidinol + Orthophosphate (R03013, EC 3.1.3.15). Catalysed by histidinol-phosphatase (PHP family): EUR_09410, EUR_24750.
9) L-Histidinol => L-Histidinal. L-Histidinol + NAD+ <=> L-Histidinal + NADH + H+ (R03012, EC 1.1.1.23). Catalysed by histidinol dehydrogenase: EUR_12620.
10) L-Histidinal => L-Histidine. L-Histidinal + H2O + NAD+ <=> L-Histidine + NADH + H+ (R01163, EC 1.1.1.23). Catalysed by histidinol dehydrogenase: EUR_12620.

Name of this pathway: Histidine metabolism - Agathobacter rectalis DSM 17629
KEGG pathway ert00340
Class: Metabolism > Amino acid metabolism
